blankName (saracardoso/Metabolic_Models): Butanoate metabolism
Organism: Homo sapiens
7 reactions and 18 genes.

- acetoacetate + ATP + CoA => acetoacetyl-CoA + AMP + PPi in the cytosol. MAR01436 (EC 6.2.1.16), encoded by AACS. PMID 4073493.
- acetoacetyl-CoA + CoA <=> 2 acetyl-CoA in the cytosol. MAR01434 (EC 2.3.1.9), encoded by ACAT2. PMID 10064897, 10806397, 1121274, 11330060, 15733928, 1679347, 16927236, 17236799, 1735445, 1979337, 3194209, 6131897, 6378901, 7911016, 8241273.
- butyryl-CoA + FAD => crotonyl-CoA + FADH2 in the mitochondria. MAR03163 (EC 1.3.99.3), encoded by ACAD10 or ACADM or ACADS or ACAD8 or ACAD9 or ACADSB or ACAD11. PMID 13295225, 3597357. Closed in the default model.
- (R)-3-hydroxybutanoyl-CoA <=> crotonyl-CoA + H2O in the mitochondria. MAR07709 (EC 4.2.1.55), encoded by ECHDC2.
- (R)-3-hydroxybutanoate + NAD+ <=> acetoacetate + H+ + NADH in the mitochondria. MAR04461 (EC 1.1.1.30), encoded by BDH1 or BDH2. PMID 1639787, 3355176, 3705199, 475768, 719045, 7686368, 8608144, 8679568.
- acetoacetyl-CoA + acetyl-CoA + H2O => CoA + H+ + HMG-CoA in the peroxisome. MAR04604 (EC 2.3.3.10), encoded by HMGCS1. PMID 11087424, 11108725, 1358203, 7893153.
- 2-hydroxybutyrate + NAD+ <=> 2-oxobutyrate + H+ + NADH in the cytosol. MAR05351 (EC 1.1.1.27), encoded by LDHB or UEVLD or LDHC or LDHAL6A or LDHAL6B.

Genes: ACAT2, AACS, ACAD10, ACADM, ACADS, ACAD8, ACAD9, ACADSB, ACAD11, BDH1, BDH2, HMGCS1, LDHB, UEVLD, LDHC, LDHAL6A, LDHAL6B, ECHDC2